One subsystem of blankName (QuantitativeBiology/ai-hackathon-humangem), a genome-scale metabolic model of Homo sapiens: 71 reactions and 49 genes.

1. Arachidonate:oxygen oxidoreductase, EC 1.14.99.1
   arachidonate + 2 O2 → prostaglandin G2  (endoplasmic reticulum)
   Genes: PTGS2 or PTGS1
   Evidence: PMID 4521806, 4776443
   Rhea 42597, 42596; KEGG R01590; MetaNetX MNXR124630

2. MAR01307, EC 1.14.99.1
   2 H+ + prostaglandin G2 → H2O + prostaglandin H2  (endoplasmic reticulum)
   Genes: PTGS2 or PTGS1
   Evidence: PMID 4514999
   MetaNetX MNXR124631

3. (5Z,13E)-(15S)-9alpha,11alpha-Epidioxy-15-hydroxyprosta-5,13- dienoate 6-isomerase, EC 5.3.99.4
   prostaglandin H2 → prostaglandin I2  (endoplasmic reticulum)
   Genes: PTGIS
   Evidence: PMID 15115769
   Rhea 23581, 23580; KEGG R02267; MetaNetX MNXR107419

4. MAR01310
   6-oxo-prostaglandin F1alpha ⇌ H2O + prostaglandin I2  (endoplasmic reticulum)
   Evidence: PMID 10534257
   KEGG R03521; MetaNetX MNXR103762

5. (5Z,13E)-(15S)-9alpha,11alpha-Epidioxy-15-hydroxyprosta-5,13-thromboxane-A2-isomerase, EC 5.3.99.5
   prostaglandin H2 → thromboxane A2  (endoplasmic reticulum)
   Genes: TBXAS1
   Evidence: PMID 7925341, 11465543
   Rhea 17138, 17137; KEGG R02268; MetaNetX MNXR107420

6. MAR01315
   H2O + thromboxane A2 ⇌ thromboxane B2  (endoplasmic reticulum)
   KEGG R03878; MetaNetX MNXR108496

7. NAD Dependent 11-Hydroxythromboxane B2 Dehydrogenase
   11-dehydro-thromboxane B2 + H+ + NADH ⇌ NAD+ + thromboxane B2  (cytosol)
   Rhea 52315, 52312; KEGG R05060; MetaNetX MNXR109296

8. MAR01319
   6-oxo-prostaglandin E1 + H+ + NADH ⇌ 6-oxo-prostaglandin F1alpha + NAD+  (cytosol)

9. MAR01318
   6-oxo-prostaglandin F1alpha ⇌ H2O + prostaglandin I2  (cytosol)
   KEGG R03521; MetaNetX MNXR103762

10. MAR01320
   6-oxo-prostaglandin F1alpha + 2 H+ + 2 NADH ⇌ H2O + 2 NAD+ + prostaglandin F1alpha  (cytosol)

11. MAR01321, EC 4.2.1.-
   H2O + prostaglandin A2 ⇌ prostaglandin E2  (cytosol)
   Genes: RPP14 or SCARF2
   Evidence: PMID 10200320, 234423
   Rhea 50539, 50536; KEGG R02583; MetaNetX MNXR107594

12. MAR01324
   H2O + prostaglandin B2 ⇌ prostaglandin E2  (cytosol)
   Evidence: PMID 11447235
   MetaNetX MNXR103603

13. MAR01341, EC 3.1.-.-
   H2O + prostaglandin-PGE2-glyceryl ester ⇌ glycerol + H+ + prostaglandin E2  (cytosol)
   Evidence: PMID 11447235

14. MAR01342, EC 3.1.-.-
   H2O + prostaglandin-PGE2-1-glyceryl ester ⇌ glycerol + H+ + prostaglandin E2  (cytosol)
   Evidence: PMID 11447235
   MetaNetX MNXR103601

15. MAR01343, EC 3.1.-.-
   H2O + prostaglandin-PGE2-3-glyceryl ester ⇌ glycerol + H+ + prostaglandin E2  (cytosol)
   Evidence: PMID 11447235
   MetaNetX MNXR103602

16. MAR01347, EC 3.5.1.99
   2-arachidonoylglycerol + H2O ⇌ arachidonate + glycerol + H+  (cytosol)
   Genes: FAAH
   Evidence: PMID 12023533, 11585048
   MetaNetX MNXR103699

17. fatty acylamide amidohydrolase, EC 3.5.1.99
   arachidonate + ethanolamine → anandamide + H2O  (cytosol)
   Genes: FAAH
   Evidence: PMID 11585048, 12023533, 12060782, 11585048
   Rhea 26136; KEGG R09536; MetaNetX MNXR103590

18. MAR01355
   arachidonate + O2 → 8-peroxy-(5Z,9E,11Z,14Z)-eicosatetraenoate + H+  (cytosol)
   Evidence: PMID 2123555

19. MAR01356
   8-peroxy-(5Z,9E,11Z,14Z)-eicosatetraenoate + ascorbate + O2 → 5,9-cyclo-6,8-cycloperoxy-12-hydroperoxy-(10E,14Z)-eicosadienoate + monodehydroascorbate  (cytosol)
   Evidence: PMID 2123555

20. MAR01357
   5,9-cyclo-6,8-cycloperoxy-12-hydroperoxy-(10E,14Z)-eicosadienoate + 2 ascorbate → 5,9-cyclo-6,8,12-trihydroxy-(10E,14Z)-eicosadienoic acid + 2 dehydroascorbic acid + H2O  (cytosol)
   Evidence: PMID 2123555

21. MAR01358
   arachidonate + O2- → 9-peroxy-(5Z,7E,11Z,14Z)-eicosatetraenoate + H+  (cytosol)
   Evidence: PMID 2123555

22. MAR01359
   9-peroxy-(5Z,7E,11Z,14Z)-eicosatetraenoate + ascorbate + O2 → 9,11-cycloperoxy-5-hydroperoxy-(6E,14Z)-eicosadienoate + monodehydroascorbate  (cytosol)
   Evidence: PMID 2123555

23. MAR01360
   9,11-cycloperoxy-5-hydroperoxy-(6E,14Z)-eicosadienoate + 2 ascorbate → 5,9,11-trihydroxyprosta-(6E,14Z)-dien-1-oate + 2 dehydroascorbic acid + H2O  (cytosol)
   Evidence: PMID 2123555

24. MAR01361
   arachidonate + O2- → 11-peroxy-(5Z,8Z,12E,14Z)-eicosatetraenoate + H+  (cytosol)
   Evidence: PMID 2123555

25. MAR01362
   11-peroxy-(5Z,8Z,12E,14Z)-eicosatetraenoate + ascorbate + O2 → 9,11-cycloperoxy-15-hydroperoxy-(5Z,13E)-eicosadienoate + monodehydroascorbate  (cytosol)
   Evidence: PMID 2123555

26. MAR01363
   9,11,15-trihydroxyprosta-(5Z,13E)-dien-1-oate + H2O ⇌ 9,11-cycloperoxy-15-hydroperoxy-(5Z,13E)-eicosadienoate + 4 H+  (cytosol)
   Evidence: PMID 2123555

27. MAR01364
   arachidonate + O2- → 12-peroxy-(5Z,8Z,10E,14Z)-eicosatetraenoate + H+  (cytosol)
   Evidence: PMID 2123555

28. MAR01365
   12-peroxy-(5Z,8Z,10E,14Z)-eicosatetraenoate + ascorbate + O2 → 11,15-cyclo-12,14-cycloperoxy-8-hydroperoxy-(5Z,9E)-eicosadienoate + monodehydroascorbate  (cytosol)
   Evidence: PMID 2123555

29. MAR01366
   11,15-cyclo-12,14-cycloperoxy-8-hydroperoxy-(5Z,9E)-eicosadienoate + 4 H+ ⇌ 11,15-cyclo-8,12,14-trihydroxy-(5Z,9E)-eicosadienoic acid + H2O  (cytosol)
   Evidence: PMID 2123555

30. MAR01322, EC 5.3.-.-
   prostaglandin A2 ⇌ prostaglandin C2  (cytosol)
   Evidence: PMID 234423
   Rhea 50543, 50540; KEGG R05056; MetaNetX MNXR103969

31. MAR01323, EC 5.3.3.9
   prostaglandin B2 ⇌ prostaglandin C2  (cytosol)
   Evidence: PMID 234423
   Rhea 50547, 50544; KEGG R05057; MetaNetX MNXR103970

32. (5Z,13E)-(15S)-9alpha,11alpha,15-Trihydroxyprosta-5,13-dienoate:NAD+ 15-oxidoreductase
   15-keto-prostaglandin F2alpha + H+ + NADH ⇌ NAD+ + prostaglandin F2alpha  (cytosol)
   KEGG R02683; MetaNetX MNXR107665

33. MAR01325, EC 1.1.1.188
   NAD+ + prostaglandin F2alpha → H+ + NADH + prostaglandin H2  (cytosol)
   Genes: AKR1C3
   KEGG R02264; MetaNetX MNXR107416

34. (5Z,13E)-(15S)-9alpha,11alpha-epidioxy-15-hydroxyprosta-5,13- dienoate E-isomerase, EC 5.3.99.3
   prostaglandin H2 → prostaglandin E2  (cytosol)
   Genes: PTGES3 or PTGES2 or PTGES
   Evidence: PMID 10922363
   Rhea 12894, 12893; KEGG R02265; MetaNetX MNXR107417

35. (5Z,13E)-(15S)-9alpha,11alpha-epidioxy-15-hydroxyprosta-5,13- dienoate D-isomerase, EC 5.3.99.2
   prostaglandin H2 → prostaglandin D2  (cytosol)
   Genes: PTGDS or HPGDS
   Rhea 10601, 10600; KEGG R02266; MetaNetX MNXR107418

36. (5Z,13E)-(15S)-9alpha,11alpha,15-trihydroxyprosta-5,13-dienoate:NADP+ 11-oxidoreductase, EC 1.1.1.188
   H+ + NADPH + prostaglandin D2 ⇌ NADP+ + prostaglandin F2alpha  (cytosol)
   Genes: AKR1C3
   Rhea 10143, 10140; KEGG R02684; MetaNetX MNXR107666

37. MAR01326, EC 1.1.1.188
   NADP+ + prostaglandin F2alpha → H+ + NADPH + prostaglandin H2  (cytosol)
   Genes: AKR1C3
   Evidence: PMID 12543809, 7948008
   Rhea 45313, 45312; KEGG R02264; MetaNetX MNXR107416

38. MAR01339, EC 5.3.99.5
   12(S)-HHT + H+ + malonic-dialdehyde ⇌ prostaglandin H2  (cytosol)
   Genes: TBXAS1
   Evidence: PMID 6812567, 6440597, 11097184, 6440597
   MetaNetX MNXR103501

39. (5Z,13E)-(15S)-9alpha,11alpha,15-trihydroxyprosta-5,13-dienoate:NADP+ 9-oxidoreductase, EC 1.1.1.184, 1.1.1.189
   NADP+ + prostaglandin F2alpha → H+ + NADPH + prostaglandin E2  (cytosol)
   Genes: DHRS4 or CBR1 or CBR3 or AKR1C3
   Rhea 24509, 24508; KEGG R02581; MetaNetX MNXR107593

40. MAR01332
   H2O + prostaglandin J2 ⇌ prostaglandin D2  (cytosol)
   Evidence: PMID 9755286, 10200320, 10200320, 11786541, 8521498, 8521498, 11786541
   Rhea 50559, 50556; KEGG R02801; MetaNetX MNXR103606, MNXR107733

41. MAR01334
   15-deoxy-PGD2 + H2O ⇌ prostaglandin D2  (cytosol)
   Evidence: PMID 8521498, 11786541
   MetaNetX MNXR103895

42. (5Z,13E)-(15S)-9alpha,15-dihydroxy-11-oxoprosta-5,13-dienoate:NADP+ 15-oxidoreductase
   15-dehydro-prostaglandin D2 + H+ + NADPH ⇌ NADP+ + prostaglandin D2  (cytosol)
   Rhea 20744; KEGG R02800; MetaNetX MNXR107732

43. MAR01338
   15-deoxy-delta-12,14-PGD2 + H2O ⇌ prostaglandin D2  (cytosol)

44. MAR01383
   9-deoxy-delta12-PGD2 + H2O ⇌ 2 H+ + prostaglandin D2  (cytosol)
   Evidence: PMID 9755286
   MetaNetX MNXR103953

45. MAR01333
   H2O + prostaglandin J2 ⇌ prostaglandin D2  (endoplasmic reticulum)
   Evidence: PMID 9755286, 10200320, 10200320, 11786541, 8521498, 8521498, 11786541
   Rhea 50559, 50556; KEGG R02801; MetaNetX MNXR103606, MNXR107733

46. MAR01335
   delta-12-prostaglandin J2 + H2O ⇌ prostaglandin D2  (endoplasmic reticulum)
   Evidence: PMID 9755286
   KEGG R02801; MetaNetX MNXR103947

47. MAR01337
   13,14-dihydro-15-keto-PGD2 ⇌ 15-dehydro-prostaglandin D2 + 2 H+  (cytosol)

48. MAR01344, EC 1.1.1.141
   15-oxo-prostaglandin E2-glyceryl ester + H+ + NADPH ⇌ NADP+ + prostaglandin-PGE2-glyceryl ester  (cytosol)
   Genes: HPGD

49. MAR01345
   H2O + prostaglandin-PGB2-glyceryl ester ⇌ prostaglandin-PGE2-glyceryl ester  (cytosol)
   Evidence: PMID 11447235
   MetaNetX MNXR103604

50. MAR01352, EC 3.1.3.4
   1-lyso-2-arachidonoyl-phosphatidate + H2O ⇌ 2-arachidonoylglycerol + Pi  (cytosol)
   Genes: PLPP1 or LPIN2 or PLPPR2 or PLPPR4 or PLPPR3 or LPIN3 or LPIN1 or PLPP2 or PLPP5 or PLPP3 or PLPP4
   Evidence: PMID 11641243
   MetaNetX MNXR103600

51. MAR01350, EC 1.14.99.1
   2-arachidonoylglycerol + O2 → 12-hydroperoxyeicosatetraenoate-glyceryl-ester  (cytosol)
   Genes: PTGS2 or PTGS1
   Evidence: PMID 12244105
   MetaNetX MNXR103599

52. MAR01370, EC 2.5.1.18
   GSH + prostaglandin A2 ⇌ S-(PGA2)-glutathione  (cytosol)
   Genes: MGST1 or GSTO2 or GSTP1 or MGST2 or GSTZ1 or GSTT2B or GSTM1 or GSTM5 or GSTM3 or MGST3 or PTGES or GSTO1 or HPGDS or GSTM4 or GSTA4 or GSTA3 or GSTA5 or GSTK1 or GSTM2 or GSTA1 or GSTA2
   Evidence: PMID 9755286
   MetaNetX MNXR103959

53. MAR01374
   15-deoxy-delta-12,14-PGJ2 + H2O ⇌ delta-12-prostaglandin J2  (cytosol)
   KEGG R07067; MetaNetX MNXR110775

54. MAR01373
   delta-12-prostaglandin J2 ⇌ prostaglandin J2  (cytosol)
   KEGG R05058; MetaNetX MNXR103894

55. MAR01367, EC 1.1.1.188, 2.5.1.18
   GSH + prostaglandin J2 ⇌ S-(PGJ2)-glutathione  (cytosol)
   Genes: MGST1 or GSTO2 or GSTP1 or MGST2 or GSTZ1 or GSTT2B or GSTM1 or GSTM5 or GSTM3 or MGST3 or PTGES or GSTO1 or HPGDS or GSTM4 or GSTA4 or GSTA3 or GSTA5 or AKR1C3 or GSTK1 or GSTM2 or GSTA1 or GSTA2
   Evidence: PMID 9755286, 9755286
   MetaNetX MNXR103951

56. MAR01375
   15-deoxy-prostaglandin J2 + H2O ⇌ prostaglandin J2  (cytosol)
   Evidence: PMID 10200320, 8521498, 11786541
   MetaNetX MNXR103607

57. MAR01376
   15-deoxy-prostaglandin J2 + H2O ⇌ delta-12-prostaglandin J2  (cytosol)
   Evidence: PMID 11786541, 8521498, 11786541, 8521498
   MetaNetX MNXR103896

58. MAR01379, EC 2.5.1.18
   delta-12-prostaglandin J2 + GSH ⇌ S-(9-deoxy-delta9,12-PGD2)-glutathione  (cytosol)
   Genes: MGST1 or GSTO2 or GSTP1 or MGST2 or GSTZ1 or GSTT2B or GSTM1 or GSTM5 or GSTM3 or MGST3 or PTGES or GSTO1 or HPGDS or GSTM4 or GSTA4 or GSTA3 or GSTA5 or GSTK1 or GSTM2 or GSTA1 or GSTA2
   Evidence: PMID 9755286
   MetaNetX MNXR103952

59. MAR01382, EC 1.1.1.188
   H+ + NADPH + S-(9-deoxy-delta9,12-PGD2)-glutathione ⇌ NADP+ + S-(11-OH-9-deoxy-delta9,12-PGD2)-glutathione  (cytosol)
   Genes: AKR1C3
   Evidence: PMID 9755286
   MetaNetX MNXR103954

60. MAR01384, EC 2.5.1.18
   9-deoxy-delta12-PGD2 + GSH ⇌ S-(9-deoxy-delta12-PGD2)-glutathione  (cytosol)
   Genes: MGST1 or GSTO2 or GSTP1 or MGST2 or GSTZ1 or GSTT2B or GSTM1 or GSTM5 or GSTM3 or MGST3 or PTGES or GSTO1 or HPGDS or GSTM4 or GSTA4 or GSTA3 or GSTA5 or GSTK1 or GSTM2 or GSTA1 or GSTA2
   Evidence: PMID 9755286
   MetaNetX MNXR103950

61. MAR01387, EC 1.1.1.188
   H+ + NADPH + S-(9-deoxy-delta12-PGD2)-glutathione ⇌ NADP+ + S-(11-hydroxy-9-deoxy-delta12-PGD2)-glutathione  (cytosol)
   Genes: AKR1C3
   Evidence: PMID 9755286
   MetaNetX MNXR103955

62. MAR01388, EC 1.13.11.33
   dihomo-gamma-linolenate + O2 → 15-HpETrE  (cytosol)
   Genes: ALOX15 or ALOX15B

63. MAR01389
   15(S)-HETrE + H2O ⇌ 15-HpETrE + 2 H+  (cytosol)
   Evidence: PMID 10617998, 1329675
   MetaNetX MNXR103972

64. MAR01390, EC 1.14.99.1
   dihomo-gamma-linolenate + 2 O2 → prostaglandin G1  (cytosol)
   Genes: PTGS2 or PTGS1
   Evidence: PMID 9115911, 9732298
   MetaNetX MNXR103973

65. MAR01391, EC 1.14.99.1
   dihomo-gamma-linolenate + 2 O2 → prostaglandin G1  (endoplasmic reticulum)
   Genes: PTGS2 or PTGS1
   Evidence: PMID 9115911, 9732298
   MetaNetX MNXR103973

66. MAR01393, EC 1.14.99.1
   2 H+ + prostaglandin G1 ⇌ H2O + prostaglandin H1  (endoplasmic reticulum)
   Genes: PTGS2 or PTGS1

67. MAR01395, EC 4.2.1.-
   H2O + prostaglandin A1 ⇌ prostaglandin E1  (cytosol)
   Genes: RPP14 or SCARF2
   Evidence: PMID 234423
   Rhea 50551, 50548; MetaNetX MNXR103971

68. MAR01394, EC 5.3.99.3
   prostaglandin E1 ⇌ prostaglandin H1  (cytosol)
   Genes: PTGES3 or PTGES2 or PTGES
   Evidence: PMID 9732298, 9115911
   Rhea 50439, 50436; MetaNetX MNXR103985

69. MAR01398, EC 2.5.1.18
   GSH + prostaglandin A1 ⇌ S-(PGA1)-glutathione  (cytosol)
   Genes: MGST1 or GSTO2 or GSTP1 or MGST2 or GSTZ1 or GSTT2B or GSTM1 or GSTM5 or GSTM3 or MGST3 or PTGES or GSTO1 or HPGDS or GSTM4 or GSTA4 or GSTA3 or GSTA5 or GSTK1 or GSTM2 or GSTA1 or GSTA2
   Evidence: PMID 9755286
   MetaNetX MNXR103961

70. MAR01401, EC 5.3.3.9
   prostaglandin A1 ⇌ prostaglandin C1  (cytosol)
   Evidence: PMID 234423
   Rhea 10463, 10460; KEGG R04565; MetaNetX MNXR103960

71. MAR01402, EC 5.3.3.9
   prostaglandin B1 ⇌ prostaglandin C1  (cytosol)
   Evidence: PMID 234423
   Rhea 50555, 50552; MetaNetX MNXR103968

Genes: PTGS2, PTGS1, PTGIS, PTGES3, PTGES2, PTGES, TBXAS1, RPP14, SCARF2, AKR1C3, DHRS4, CBR1, CBR3, PTGDS, HPGDS, HPGD, FAAH, PLPP1, LPIN2, PLPPR2, PLPPR4, PLPPR3, LPIN3, LPIN1, PLPP2, PLPP5, PLPP3, PLPP4, MGST1, GSTO2, GSTP1, MGST2, GSTZ1, GSTT2B, GSTM1, GSTM5, GSTM3, MGST3, GSTO1, GSTM4, GSTA4, GSTA3, GSTA5, GSTK1, GSTM2, GSTA1, GSTA2, ALOX15, ALOX15B

Subsystem: Prostaglandin biosynthesis